Metabolic pathways - Callorhinchus milii (elephant shark) (part 10 of 12)
KEGG pathway cmk01100
Organism: Callorhinchus milii (elephant shark) (Eukaryotes > Animals > other Vertebrates > Cartilaginous fishes)
Genes are placed on KEGG's reference pathway by orthology. The organism may not use every step.

Further reactions
* 4-Aminobutyraldehyde <=> 4-Aminobutanoate. 4-Aminobutyraldehyde + NADP+ + H2O <=> 4-Aminobutanoate + NADPH + H+ (R01986, EC 1.2.1.3). Catalysed by aldehyde dehydrogenase (NAD+): 103184053, 103186924, aldh16a1; aldehyde dehydrogenase family 9 member A1: aldh9a1a.1; aldehyde dehydrogenase family 7 member A1: aldh7a1.
* 4-Aminobutyraldehyde <=> 4-Aminobutanoate. 4-Aminobutyraldehyde + NAD+ + H2O <=> 4-Aminobutanoate + NADH + H+ (R02549, EC 1.2.1.3). Catalysed by aldehyde dehydrogenase (NAD+): 103184053, 103186924, aldh16a1; aldehyde dehydrogenase family 9 member A1: aldh9a1a.1; aldehyde dehydrogenase family 7 member A1: aldh7a1.
* N-Methylputrescine <=> 1-Methylpyrrolinium. N-Methylputrescine + Oxygen + H+ <=> 1-Methylpyrrolinium + Hydrogen peroxide + Ammonia (R04027, EC 1.4.3.21). Catalysed by primary-amine oxidase: aoc2.
* Putrescine <=> N-Acetylputrescine. Acetyl-CoA + Putrescine <=> CoA + N-Acetylputrescine (R01154, EC 2.3.1.57). Catalysed by diamine N-acetyltransferase: 103187601.
* Spermidine <=> Spermine. S-Adenosylmethioninamine + Spermidine <=> 5'-Methylthioadenosine + Spermine (R02869, EC 2.5.1.22). Catalysed by spermine synthase: sms (103189993).
* 5-Hydroxy-L-tryptophan <=> 5-Hydroxy-N-formylkynurenine. 5-Hydroxy-L-tryptophan + Oxygen <=> 5-Hydroxy-N-formylkynurenine (R02702, EC 1.13.11.52). Catalysed by indoleamine 2,3-dioxygenase: ido1.
* 5-Hydroxy-N-formylkynurenine <=> 5-Hydroxykynurenine. 5-Hydroxy-N-formylkynurenine + H2O <=> 5-Hydroxykynurenine + Formate (R04911, EC 3.5.1.9). Catalysed by arylformamidase: afmid.
* L-Noradrenaline <=> 3,4-Dihydroxymandelaldehyde. L-Noradrenaline + H2O + Oxygen <=> 3,4-Dihydroxymandelaldehyde + Ammonia + Hydrogen peroxide (R02532, EC 1.4.3.4). Catalysed by monoamine oxidase: 103177252, maoa.
* 3,4-Dihydroxymandelaldehyde <=> L-Adrenaline. L-Adrenaline + H2O + Oxygen <=> 3,4-Dihydroxymandelaldehyde + Methylamine + Hydrogen peroxide (R02919, EC 1.4.3.4). Catalysed by monoamine oxidase: 103177252, maoa.
* L-Adrenaline <=> L-Metanephrine. S-Adenosyl-L-methionine + L-Adrenaline <=> S-Adenosyl-L-homocysteine + L-Metanephrine (R02920, EC 2.1.1.6). Catalysed by catechol O-methyltransferase: comta.
* L-Metanephrine <=> 3-Methoxy-4-hydroxyphenylglycolaldehyde. L-Metanephrine + H2O + Oxygen <=> 3-Methoxy-4-hydroxyphenylglycolaldehyde + Hydrogen peroxide + Methylamine (R04894, EC 1.4.3.4). Catalysed by monoamine oxidase: 103177252, maoa.
* 3,4-Dihydroxymandelaldehyde <=> 3,4-Dihydroxyphenylethyleneglycol. 3,4-Dihydroxyphenylethyleneglycol + NAD+ <=> 3,4-Dihydroxymandelaldehyde + NADH + H+ (R04880, EC 1.1.1.1). Catalysed by S-(hydroxymethyl)glutathione dehydrogenase / alcohol dehydrogenase: adh5, 121851506.
* 3,4-Dihydroxyphenylethyleneglycol <=> 3-Methoxy-4-hydroxyphenylethyleneglycol. S-Adenosyl-L-methionine + 3,4-Dihydroxyphenylethyleneglycol <=> S-Adenosyl-L-homocysteine + 3-Methoxy-4-hydroxyphenylethyleneglycol (R04881, EC 2.1.1.6). Catalysed by catechol O-methyltransferase: comta.
* 3,4-Dihydroxymandelate <=> 3-Methoxy-4-hydroxymandelate. S-Adenosyl-L-methionine + 3,4-Dihydroxymandelate <=> S-Adenosyl-L-homocysteine + 3-Methoxy-4-hydroxymandelate (R04887, EC 2.1.1.6). Catalysed by catechol O-methyltransferase: comta.
* L-Noradrenaline <=> L-Normetanephrine. S-Adenosyl-L-methionine + L-Noradrenaline <=> S-Adenosyl-L-homocysteine + L-Normetanephrine (R02534, EC 2.1.1.6). Catalysed by catechol O-methyltransferase: comta.
* L-Normetanephrine <=> 3-Methoxy-4-hydroxyphenylglycolaldehyde. L-Normetanephrine + H2O + Oxygen <=> 3-Methoxy-4-hydroxyphenylglycolaldehyde + Ammonia + Hydrogen peroxide (R04893, EC 1.4.3.4). Catalysed by monoamine oxidase: 103177252, maoa.
* 3'-Phosphoadenylyl sulfate <=> Adenylyl sulfate. 3'-Phosphoadenylyl sulfate + H2O <=> Adenylyl sulfate + Orthophosphate (R00508, EC 3.1.3.7). Catalysed by 3'(2'), 5'-bisphosphate nucleotidase: bpnt1 (103185821); Golgi-resident PAP phosphatase: bpnt2 (103180765), 103190839.
* UDP-alpha-D-galactose <=> Lactose. UDP-alpha-D-galactose + D-Glucose <=> UDP + Lactose (R00503, EC 2.4.1.22). Catalysed by beta-1,4-galactosyltransferase 1: b4galt1l; beta-1,4-galactosyltransferase 2: 103181973, b4galt2.
* Lactose <=> alpha-D-Glucose + D-Galactose. Lactose + H2O <=> alpha-D-Glucose + D-Galactose (R01678, EC 3.2.1.108, 3.2.1.23). Catalysed by lactase-phlorizin hydrolase: 103180388; beta-galactosidase: glb1.
* 1-Alkyl-2-acylglycerol <=> 1-Alkyl-2-acylglycerophosphoethanolamine. CDP-ethanolamine + 1-Alkyl-2-acylglycerol <=> CMP + 1-Alkyl-2-acylglycerophosphoethanolamine (R06364, EC 2.7.8.1). Catalysed by ethanolaminephosphotransferase: selenoi; choline/ethanolamine phosphotransferase: 103190121.
* sn-Glycerol 3-phosphate <=> Glycerone phosphate. sn-Glycerol 3-phosphate + NAD+ <=> Glycerone phosphate + NADH + H+ (R00842, EC 1.1.1.8). Catalysed by glycerol-3-phosphate dehydrogenase (NAD+): 103173759, 103181235, 103188923.
* sn-Glycerol 3-phosphate <=> Glycerol. ATP + Glycerol <=> ADP + sn-Glycerol 3-phosphate (R00847, EC 2.7.1.30). Catalysed by glycerol kinase: gk (103186404).
* sn-Glycerol 3-phosphate <=> Glycerone phosphate. sn-Glycerol 3-phosphate + FAD <=> Glycerone phosphate + FADH2 (R00848, EC 1.1.5.3). Catalysed by glycerol-3-phosphate dehydrogenase: gpd2 (103176409).
* Acylglycerone phosphate <=> O-Alkylglycerone phosphate. Acylglycerone phosphate + Long-chain alcohol <=> O-Alkylglycerone phosphate + Long-chain acid anion (R04311, EC 2.5.1.26). Catalysed by alkyldihydroxyacetonephosphate synthase: agps (103176581).
* 1-Alkyl-2-acetyl-sn-glycerol <=> 2-Acetyl-1-alkyl-sn-glycero-3-phosphocholine. CDP-choline + 1-Alkyl-2-acetyl-sn-glycerol <=> CMP + 2-Acetyl-1-alkyl-sn-glycero-3-phosphocholine (R04321, EC 2.7.8.2). Catalysed by diacylglycerol cholinephosphotransferase: chpt1; choline/ethanolamine phosphotransferase: 103190121.
* 2-Acetyl-1-alkyl-sn-glycero-3-phosphocholine <=> 1-Organyl-2-lyso-sn-glycero-3-phosphocholine. Acetyl-CoA + 1-Organyl-2-lyso-sn-glycero-3-phosphocholine <=> CoA + 2-Acetyl-1-alkyl-sn-glycero-3-phosphocholine (R03437, EC 2.3.1.67). Catalysed by lysophosphatidylcholine acyltransferase / lyso-PAF acetyltransferase: lpcat2 (103176103), lpcat1 (103184820).
* 1-Organyl-2-lyso-sn-glycero-3-phosphocholine <=> 1-Radyl-2-acyl-sn-glycero-3-phosphocholine. Acyl-CoA + 1-Organyl-2-lyso-sn-glycero-3-phosphocholine <=> CoA + 1-Radyl-2-acyl-sn-glycero-3-phosphocholine (R03438, EC 2.3.1.23). Catalysed by lysophosphatidylcholine acyltransferase / lyso-PAF acetyltransferase: lpcat2, lpcat1.
* 1-Organyl-2-lyso-sn-glycero-3-phosphocholine <=> 1-Radyl-2-acyl-sn-glycero-3-phosphocholine. 1-Radyl-2-acyl-sn-glycero-3-phosphocholine + H2O <=> 1-Organyl-2-lyso-sn-glycero-3-phosphocholine + Carboxylate (R07387, EC 3.1.1.4). Catalysed by secretory phospholipase A2: pla2g12a, 103180664, pla2g12b, 103182661, 103188674, 103188680, pla2g1b, 103190668; phospholipase B1, membrane-associated: si:dkey-177p2.18; cytosolic phospholipase A2: 103179984, 103189875; HRAS-like suppressor 3: 103171704.
* 2-Acetyl-1-alkyl-sn-glycero-3-phosphocholine <=> 1-Organyl-2-lyso-sn-glycero-3-phosphocholine. 2-Acetyl-1-alkyl-sn-glycero-3-phosphocholine + H2O <=> 1-Organyl-2-lyso-sn-glycero-3-phosphocholine + Acetate (R04452, EC 3.1.1.47). Catalysed by platelet-activating factor acetylhydrolase: 103179556, pla2g7 (103180927); platelet-activating factor acetylhydrolase IB subunit alpha: 103183306; platelet-activating factor acetylhydrolase IB subunit beta/gamma: pafah1b2 (103187696).
* 1,2-Diacyl-sn-glycerol <=> Phosphatidate. ATP + 1,2-Diacyl-sn-glycerol <=> ADP + Phosphatidate (R02240, EC 2.7.1.107). Catalysed by diacylglycerol kinase (ATP): 103172674, 103173408, 103177640, dgkb (103182640), dgkg (103182909), 103186638, dgkh (103187607), si:dkey-172j4.3 (103190084), dgke (103190745).
* N-Acetyl-D-glucosamine 6-phosphate <=> D-Glucosamine 6-phosphate. N-Acetyl-D-glucosamine 6-phosphate + H2O <=> D-Glucosamine 6-phosphate + Acetate (R02059, EC 3.5.1.25). Catalysed by N-acetylglucosamine-6-phosphate deacetylase: amdhd2 (103178733).
* cis-4-Hydroxy-D-proline <=> 1-Pyrroline-4-hydroxy-2-carboxylate. cis-4-Hydroxy-D-proline + Oxygen <=> 1-Pyrroline-4-hydroxy-2-carboxylate + Hydrogen peroxide (R04221, EC 1.4.3.3). Catalysed by D-amino-acid oxidase: dao.
* 3-(Methylthio)propanoate <=> 1,2-Dihydroxy-5-(methylthio)pent-1-en-3-one. 1,2-Dihydroxy-5-(methylthio)pent-1-en-3-one + Oxygen <=> 3-(Methylthio)propanoate + Formate + CO (R07363, EC 1.13.11.53). Catalysed by 1,2-dihydroxy-3-keto-5-methylthiopentene dioxygenase: adi1.
* Phytic acid <=> 1-Diphosinositol pentakisphosphate. ATP + Phytic acid <=> ADP + 1-Diphosinositol pentakisphosphate (R05799, EC 2.7.4.24). Catalysed by inositol-hexakisphosphate/diphosphoinositol-pentakisphosphate 1-kinase: ppip5k2 (103178403), ppip5k1a (103188433).
* 1-Diphosinositol pentakisphosphate <=> 1D-myo-Inositol 1,5-bis(diphosphate) 2,3,4,6-tetrakisphosphate. ATP + 1-Diphosinositol pentakisphosphate <=> ADP + 1D-myo-Inositol 1,5-bis(diphosphate) 2,3,4,6-tetrakisphosphate (R10548, EC 2.7.4.21). Catalysed by inositol-hexakisphosphate 5-kinase: ip6k2 (103176653), ip6k1 (103176753), 103179118.
* Phytic acid <=> 5-PP-InsP5. ATP + Phytic acid <=> ADP + 5-PP-InsP5 (R09087, EC 2.7.4.21). Catalysed by inositol-hexakisphosphate 5-kinase: ip6k2, ip6k1, 103179118.
* 5-PP-InsP5 <=> 1D-myo-Inositol 1,5-bis(diphosphate) 2,3,4,6-tetrakisphosphate. ATP + 5-PP-InsP5 <=> ADP + 1D-myo-Inositol 1,5-bis(diphosphate) 2,3,4,6-tetrakisphosphate (R08964, EC 2.7.4.24). Catalysed by inositol-hexakisphosphate/diphosphoinositol-pentakisphosphate 1-kinase: ppip5k2, ppip5k1a.
* Calcidiol <=> Secalciferol. Calcidiol + 2 Reduced adrenal ferredoxin + 2 H+ + Oxygen <=> Secalciferol + 2 Oxidized adrenal ferredoxin + H2O (R09516, EC 1.14.15.16). Catalysed by vitamin D3 24-hydroxylase: cyp24a1 (103191047).
* Calcitriol <=> Calcitetrol. Calcitriol + 2 Reduced adrenal ferredoxin + 2 H+ + Oxygen <=> Calcitetrol + 2 Oxidized adrenal ferredoxin + H2O (R09515, EC 1.14.15.16). Catalysed by vitamin D3 24-hydroxylase: cyp24a1.
* 1-Acylglycerol <=> 1-Acyl-sn-glycerol 3-phosphate. ATP + 1-Acylglycerol <=> ADP + 1-Acyl-sn-glycerol 3-phosphate (R02757, EC 2.7.1.94). Catalysed by acylglycerol kinase: agk (103186213).
* 1-Acylglycerol <=> 1,2-Diacyl-sn-glycerol. Acyl-CoA + 1-Acylglycerol <=> CoA + 1,2-Diacyl-sn-glycerol (R03755, EC 2.3.1.22). Catalysed by 2-acylglycerol O-acyltransferase 2: 103188599, mogat3a (103190917); 2-acylglycerol O-acyltransferase 1: 103175310.
* 1-Acylglycerol <=> 1,2-Diacyl-sn-glycerol. 2,3-Dehydroacyl-CoA + 1-Acylglycerol <=> CoA + 1,2-Diacyl-sn-glycerol (R03756, EC 2.3.1.22). Catalysed by 2-acylglycerol O-acyltransferase 2: 103188599, mogat3a; 2-acylglycerol O-acyltransferase 1: 103175310.
* Globotriaosylceramide <=> Globoside. H2O + Globoside <=> N-Acetyl-D-galactosamine + Globotriaosylceramide (R05963, EC 3.2.1.52). Catalysed by hexosaminidase: hexb.
* Globoside <=> Galactosylgloboside. UDP-D-galactose + Globoside <=> UDP + Galactosylgloboside (R05964, EC 2.4.1.-). Catalysed by beta-1,3-galactosyltransferase 5: 103179992, 103179993, 103180072.
* Galactosylgloboside <=> Monosialylgalactosylgloboside. CMP-N-acetylneuraminate + Galactosylgloboside <=> CMP + Monosialylgalactosylgloboside (R05967, EC 2.4.3.2). Catalysed by beta-galactoside alpha-2,3-sialyltransferase (sialyltransferase 4A): 103189009; beta-galactoside alpha-2,3-sialyltransferase (sialyltransferase 4B): st3gal2.
* Monosialylgalactosylgloboside <=> V3(NeuAc)2-Gb5Cer. Monosialylgalactosylgloboside + CMP-N-acetylneuraminate <=> V3(NeuAc)2-Gb5Cer + CMP (R13175, EC 2.4.3.8). Catalysed by alpha-N-acetylneuraminate alpha-2,8-sialyltransferase (sialyltransferase 8A): st8sia1.
* Lactosylceramide <=> iGb3-Cer. UDP-D-galactose + Lactosylceramide <=> UDP + iGb3-Cer (R11320, EC 2.4.1.87). Catalysed by alpha-1,3-galactosyltransferase 2: 103181344.
* GM3 <=> GM2. UDP-N-acetyl-D-galactosamine + GM3 <=> UDP + GM2 (R05939, EC 2.4.1.92). Catalysed by (N-Acetylneuraminyl)-galactosylglucosylceramide N-acetylgalactosaminyltransferase: 103189519, 103189521.
* GM1 <=> GD1a. CMP-N-acetylneuraminate + GM1 <=> CMP + GD1a (R05942, EC 2.4.3.2). Catalysed by beta-galactoside alpha-2,3-sialyltransferase (sialyltransferase 4A): 103189009; beta-galactoside alpha-2,3-sialyltransferase (sialyltransferase 4B): st3gal2.
* GD1a <=> GT1a. CMP-N-acetylneuraminate + GD1a <=> CMP + GT1a (R05943, EC 2.4.3.-). Catalysed by alpha-N-acetyl-neuraminate alpha-2,8-sialyltransferase (sialyltransferase 8E): st8sia5.
* GM2 <=> GM1. GM1 + H2O <=> GM2 + D-Galactose (R06010, EC 3.2.1.23). Catalysed by beta-galactosidase: glb1.
* GM3 <=> GM2. GM2 + H2O <=> GM3 + N-Acetyl-D-galactosamine (R06004, EC 3.2.1.52). Catalysed by hexosaminidase: hexb.
* GD3 <=> GD2. UDP-N-acetyl-D-galactosamine + GD3 <=> UDP + GD2 (R05946, EC 2.4.1.92). Catalysed by (N-Acetylneuraminyl)-galactosylglucosylceramide N-acetylgalactosaminyltransferase: 103189519, 103189521.
* GD1b <=> GT1b. CMP-N-acetylneuraminate + GD1b <=> CMP + GT1b (R05949, EC 2.4.3.2). Catalysed by beta-galactoside alpha-2,3-sialyltransferase (sialyltransferase 4A): 103189009; beta-galactoside alpha-2,3-sialyltransferase (sialyltransferase 4B): st3gal2.
* GT1b <=> GQ1b. CMP-N-acetylneuraminate + GT1b <=> CMP + GQ1b (R05950, EC 2.4.99.-). Catalysed by alpha-N-acetyl-neuraminate alpha-2,8-sialyltransferase (sialyltransferase 8E): st8sia5.
* GT3 <=> GT2. UDP-N-acetyl-D-galactosamine + GT3 <=> UDP + GT2 (R05952, EC 2.4.1.92). Catalysed by (N-Acetylneuraminyl)-galactosylglucosylceramide N-acetylgalactosaminyltransferase: 103189519, 103189521.
* Choline phosphate <=> Choline. Choline phosphate + H2O <=> Choline + Orthophosphate (R06871, EC 3.1.3.75). Catalysed by phosphoethanolamine/phosphocholine phosphatase: 103183818.
* Phosphatidylethanolamine <=> Phosphatidate. Phosphatidylethanolamine + H2O <=> Ethanolamine + Phosphatidate (R02051, EC 3.1.4.4). Catalysed by phospholipase D1/2: 103189334, 103190576; phospholipase D3/4: 103175282.
* Phosphatidylethanolamine <=> Phosphatidylserine. Phosphatidylethanolamine + L-Serine <=> Phosphatidylserine + Ethanolamine (R07376, EC 2.7.8.29). Catalysed by phosphatidylserine synthase 2: ptdss2 (103186012).
* CDP-diacylglycerol <=> Phosphatidylglycerophosphate. CDP-diacylglycerol + sn-Glycerol 3-phosphate <=> CMP + Phosphatidylglycerophosphate (R01801, EC 2.7.8.5). Catalysed by CDP-diacylglycerol---glycerol-3-phosphate 3-phosphatidyltransferase: 103175552.
* CDP-diacylglycerol + Phosphatidylglycerol <=> Cardiolipin. Phosphatidylglycerol + CDP-diacylglycerol <=> Cardiolipin + CMP (R02030, EC 2.7.8.41). Catalysed by cardiolipin synthase (CMP-forming): crls1 (103181649).
* D-Glucose 6-phosphate <=> D-Glucose. ATP + D-Glucose <=> ADP + D-Glucose 6-phosphate (R00299, EC 2.7.1.1, 2.7.1.2). Catalysed by hexokinase: 103185836, 103185837, 103190172, 103190173, 103190174, 103190177, 103190178, hk2; glucokinase: gck.
* D-Glucose 6-phosphate <=> D-Glucose. D-Glucose 6-phosphate + H2O <=> D-Glucose + Orthophosphate (R00303, EC 3.1.3.9). Catalysed by glucose-6-phosphatase: 103176385, g6pc3, g6pc1a.2.
* D-Glucose 6-phosphate <=> D-Fructose 6-phosphate (R00771, EC 5.3.1.9). Catalysed by glucose-6-phosphate isomerase: 103188064.
* D-Glucose 6-phosphate <=> 1D-myo-Inositol 3-phosphate (R07324, EC 5.5.1.4). Catalysed by myo-inositol-1-phosphate synthase: isyna1 (103182033).
* D-Ornithine <=> 5-Amino-2-oxopentanoic acid. D-Ornithine + H2O + Oxygen <=> 5-Amino-2-oxopentanoic acid + Ammonia + Hydrogen peroxide (R02457, EC 1.4.3.3). Catalysed by D-amino-acid oxidase: dao.
* Lactosylceramide <=> Glucosylceramide. Lactosylceramide + H2O <=> Glucosylceramide + D-Galactose (R03355, EC 3.2.1.23). Catalysed by beta-galactosidase: glb1.
* Lactosylceramide <=> GA2. UDP-N-acetyl-D-galactosamine + Lactosylceramide <=> UDP + GA2 (R05938, EC 2.4.1.92). Catalysed by (N-Acetylneuraminyl)-galactosylglucosylceramide N-acetylgalactosaminyltransferase: 103189519, 103189521.
* Asialo-GM1 <=> GM1b. CMP-N-acetylneuraminate + Asialo-GM1 <=> CMP + GM1b (R05957, EC 2.4.3.2). Catalysed by beta-galactoside alpha-2,3-sialyltransferase (sialyltransferase 4A): 103189009; beta-galactoside alpha-2,3-sialyltransferase (sialyltransferase 4B): st3gal2.
* GM1b <=> GD1c. CMP-N-acetylneuraminate + GM1b <=> CMP + GD1c (R05958). Catalysed by alpha-N-acetyl-neuraminate alpha-2,8-sialyltransferase (sialyltransferase 8E): st8sia5.
* Lactosylceramide <=> Lactosylceramide sulfate. 3'-Phosphoadenylyl sulfate + Lactosylceramide <=> Adenosine 3',5'-bisphosphate + Lactosylceramide sulfate (R12960, EC 2.8.2.11). Catalysed by galactosylceramide sulfotransferase: gal3st1a.
* Lactosylceramide sulfate <=> Gangliotriaosylceramide-II3 sulfate. UDP-N-acetyl-D-galactosamine + Lactosylceramide sulfate <=> UDP + Gangliotriaosylceramide-II3 sulfate (R12962, EC 2.4.1.92). Catalysed by (N-Acetylneuraminyl)-galactosylglucosylceramide N-acetylgalactosaminyltransferase: 103189519, 103189521.
* Lactosylceramide sulfate <=> Gangliotriaosylceramide-II3 sulfate. Gangliotriaosylceramide-II3 sulfate + H2O <=> Lactosylceramide sulfate + N-Acetyl-D-galactosamine (R12963, EC 3.2.1.52). Catalysed by hexosaminidase: hexb.
* Lactosylceramide <=> Lactosylceramide sulfate. Lactosylceramide sulfate + H2O <=> Lactosylceramide + Sulfate (R12961, EC 3.1.6.8). Catalysed by arylsulfatase A: 103190820.
* Glutathione <=> Cys-Gly. Glutathione + H2O <=> Cys-Gly + L-Glutamate (R00494, EC 3.4.19.13). Catalysed by gamma-glutamyltranspeptidase / glutathione hydrolase: 103186292; gamma-glutamyltranspeptidase / glutathione hydrolase / leukotriene-C4 hydrolase: 103173721, 103179505, ggt5b (103179940), 103183976.
* Cys-Gly <=> Glycine + L-Cysteine. Cys-Gly + H2O <=> L-Cysteine + Glycine (R00899, EC 3.4.11.1, 3.4.11.2). Catalysed by leucyl aminopeptidase: zgc:152830 (103187773); aminopeptidase N: 103186644; cytosol aminopeptidase: lap3 (103175807).
* Glutathione <=> (5-L-Glutamyl)-L-amino acid. Glutathione + L-Amino acid <=> Cys-Gly + (5-L-Glutamyl)-L-amino acid (R01262, EC 2.3.2.2). Catalysed by gamma-glutamyltranspeptidase / glutathione hydrolase: 103186292; gamma-glutamyltranspeptidase / glutathione hydrolase / leukotriene-C4 hydrolase: 103173721, 103179505, ggt5b, 103183976.
* (5-L-Glutamyl)-L-amino acid <=> 5-Oxoproline. (5-L-Glutamyl)-L-amino acid <=> 5-Oxoproline + L-Amino acid (R03749, EC 4.3.2.9). Catalysed by gamma-glutamylcyclotransferase: ggct.
* Glutathione <=> R-S-Glutathione. RX + Glutathione <=> Halide + R-S-Glutathione (R03522, EC 2.5.1.18). Catalysed by glutathione S-transferase: gsta.1 (103178998), mgst3a (103180033), mgst2 (103181296), 103182460, gstt2 (103184007), mgst1 (103185551), mgst3b (103185642), gstr (103186674), 103188028; prostaglandin-H2 D-isomerase / glutathione transferase: 103184489; glutathione transferase: lancl1 (103182936).
* R-S-Glutathione <=> R-S-Cysteinylglycine. R-S-Glutathione + H2O <=> R-S-Cysteinylglycine + L-Glutamate (R03916, EC 2.3.2.2). Catalysed by gamma-glutamyltranspeptidase / glutathione hydrolase: 103186292; gamma-glutamyltranspeptidase / glutathione hydrolase / leukotriene-C4 hydrolase: 103173721, 103179505, ggt5b, 103183976.
* R-S-Cysteinylglycine <=> S-Substituted L-cysteine. R-S-Cysteinylglycine + H2O <=> S-Substituted L-cysteine + Glycine (R04951, EC 3.4.11.1, 3.4.11.2). Catalysed by leucyl aminopeptidase: zgc:152830; aminopeptidase N: 103186644; cytosol aminopeptidase: lap3.
* Glutathione disulfide <=> Glutathione. 2 Glutathione + NADP+ <=> Glutathione disulfide + NADPH + H+ (R00115, EC 1.8.1.7). Catalysed by glutathione reductase (NADPH): gsr (103177650).
* Glutathione <=> 5-Oxoproline + Cys-Gly. Glutathione <=> Cys-Gly + 5-Oxoproline (R11861, EC 4.3.2.7). Catalysed by glutathione-specific gamma-glutamylcyclotransferase: chac2 (103177983).
* Glutathione disulfide <=> Glutathione. Hydrogen peroxide + 2 Glutathione <=> Glutathione disulfide + 2 H2O (R00274, EC 1.11.1.9). Catalysed by glutathione peroxidase: gpx2 (103175223), 103176634, 103177825, gpx9 (103182761), gpx7 (103182803), gpx3 (103188244).
* Glutathione disulfide <=> Glutathione. Insulin + 2 Glutathione <=> Reduced insulin + Glutathione disulfide (R02824, EC 1.8.4.2). Catalysed by protein-disulfide reductase (glutathione): txndc12 (103172677).
* Glutathione disulfide <=> Glutathione. Lipid hydroperoxide + 2 Glutathione <=> Lipid + Glutathione disulfide + 2 H2O (R03167, EC 1.11.1.12). Catalysed by phospholipid-hydroperoxide glutathione peroxidase: 103189927.
* Glutathione disulfide <=> Glutathione. Protein dithiol + Glutathione disulfide <=> Protein disulfide + 2 Glutathione (R03915, EC 1.8.4.2). Catalysed by protein-disulfide reductase (glutathione): txndc12.
* Glutathione disulfide <=> Glutathione. 2 Glutathione + ROOH <=> Glutathione disulfide + H2O + ROH (R12578, EC 1.11.1.27). Catalysed by peroxiredoxin 6: 103180009, 103180010.
* Lc4Cer <=> 3'-isoLM1. CMP-N-acetylneuraminate + Lc4Cer <=> CMP + 3'-isoLM1 (R06153, EC 2.4.3.6). Catalysed by N-acetyllactosaminide alpha-2,3-sialyltransferase (sialyltransferase 6): st3gal3a (103174609); beta-galactoside alpha-2,3-sialyltransferase (sialyltransferase 4C): 103180245, 103180247.
* Lc4Cer <=> IV2Fuc-Lc4Cer. GDP-L-fucose + Lc4Cer <=> GDP + IV2Fuc-Lc4Cer (R06156, EC 2.4.1.69). Catalysed by galactoside 2-L-fucosyltransferase 1/2: 103173436, 103183767, 103183768, 103183770.
* (Gal)3 (Glc)1 (GlcNAc)1 (Cer)1 <=> Type IB glycolipid. GDP-L-fucose + G00038 <=> GDP + Type IB glycolipid (R06170, EC 2.4.1.69). Catalysed by galactoside 2-L-fucosyltransferase 1/2: 103173436, 103183767, 103183768, 103183770.
* Paragloboside <=> nLc5Cer. UDP-N-acetyl-D-glucosamine + Paragloboside <=> UDP + nLc5Cer (R05975, EC 2.4.1.149). Catalysed by N-acetyllactosaminide beta-1,3-N-acetylglucosaminyltransferase: 103173573, b3gnt2b (103177950); beta-1,3-N-acetylglucosaminyltransferase 3: 103181970.
* nLc5Cer <=> nLc6Cer. UDP-D-galactose + nLc5Cer <=> UDP + nLc6Cer (R06033, EC 2.4.1.-). Catalysed by beta-1,4-galactosyltransferase 1: b4galt1l; beta-1,4-galactosyltransferase 3: 103184325; beta-1,4-galactosyltransferase 4: b4galt4.
* nLc6Cer <=> (Gal)3 (Glc)1 (GlcNAc)3 (Cer)1. UDP-N-acetyl-D-glucosamine + nLc6Cer <=> UDP + G00077 (R06189, EC 2.4.1.150). Catalysed by N-acetyllactosaminide beta-1,6-N-acetylglucosaminyltransferase: 103184570.
* IV3Gala-nLc4-Cer <=> Type II B antigen. GDP-L-fucose + IV3Gala-nLc4-Cer <=> GDP + Type II B antigen (R06027, EC 2.4.1.-). Catalysed by galactoside 2-L-fucosyltransferase 1/2: 103173436, 103183767, 103183768, 103183770.
* Paragloboside <=> IV2Fuc-nLc4Cer. GDP-L-fucose + Paragloboside <=> GDP + IV2Fuc-nLc4Cer (R06024, EC 2.4.1.69). Catalysed by galactoside 2-L-fucosyltransferase 1/2: 103173436, 103183767, 103183768, 103183770.
* IV2Fuc-nLc4Cer <=> III3,IV2Fuc-nLc4Cer. GDP-L-fucose + IV2Fuc-nLc4Cer <=> GDP + III3,IV2Fuc-nLc4Cer (R06095, EC 2.4.1.152, 2.4.1.-). Catalysed by 4-galactosyl-N-acetylglucosaminide 3-alpha-L-fucosyltransferase: 103178281, fut9a (103178282); galactoside alpha-1,3-fucosyltransferase 4: 103185149.
* Paragloboside <=> III3Fuc-nLc4Cer. GDP-L-fucose + Paragloboside <=> GDP + III3Fuc-nLc4Cer (R06025, EC 2.4.1.152, 2.4.1.-). Catalysed by 4-galactosyl-N-acetylglucosaminide 3-alpha-L-fucosyltransferase: 103178281, fut9a; galactoside alpha-1,3-fucosyltransferase 4: 103185149.
* Dolichyl diphosphate <=> Dolichyl phosphate. Dolichyl diphosphate + H2O <=> Dolichyl phosphate + Orthophosphate (R01004, EC 3.6.1.43). Catalysed by dolichyldiphosphatase: dolpp1 (103184685).
* Peptide <=> L-Proline. Peptide + H2O <=> L-Proline + Peptide (R00135, EC 3.4.11.5). Catalysed by cytosol aminopeptidase: lap3.
* Pyridoxal <=> Pyridoxal phosphate. Pyridoxal phosphate + H2O <=> Pyridoxal + Orthophosphate (R00173, EC 3.1.3.74). Catalysed by pyridoxal phosphate phosphatase PHOSPHO2: phospho2.
* P1,P3-Bis(5'-adenosyl) triphosphate <=> ADP. P1,P3-Bis(5'-adenosyl) triphosphate + H2O <=> ADP + AMP (R00187, EC 3.6.1.29). Catalysed by bis(5'-adenosyl)-triphosphatase: fhit (103179762); ectonucleotide pyrophosphatase/phosphodiesterase family member 4: enpp4 (103184989).
* 4-Hydroxy-2-oxoglutarate <=> Glyoxylate. 4-Hydroxy-2-oxoglutarate <=> Pyruvate + Glyoxylate (R00470, EC 4.1.3.16). Catalysed by 4-hydroxy-2-oxoglutarate aldolase: hoga1.
* L-Asparagine <=> L-Aspartate. L-Asparagine + H2O <=> L-Aspartate + Ammonia (R00485, EC 3.5.1.1). Catalysed by L-asparaginase / beta-aspartyl-peptidase: si:dkey-103j14.5 (103179020), asrgl1 (103185597).
* L-Asparagine <=> L-Aspartate. ATP + L-Aspartate + L-Glutamine + H2O <=> AMP + Diphosphate + L-Asparagine + L-Glutamate (R00578, EC 6.3.5.4). Catalysed by asparagine synthase (glutamine-hydrolysing): asns (103185986).
* ITP <=> IDP. ITP + H2O <=> IDP + Orthophosphate (R00719, EC 3.6.1.5). Catalysed by apyrase: 103181555, 103181556, 103181557, 103182999, 103183097, 103183098, entpd1.
* IDP <=> IMP. IDP + H2O <=> IMP + Orthophosphate (R00961, EC 3.6.1.5, 3.6.1.6, 3.6.1.64). Catalysed by apyrase: 103181555, 103181556, 103181557, 103182999, 103183097, 103183098, entpd1; ectonucleoside triphosphate diphosphohydrolase 5/6: entpd6, entpd5a; soluble calcium-activated nucleotidase 1: cant1a; ectonucleoside triphosphate diphosphohydrolase 4: 103188915, entpd4; U8 snoRNA-decapping enzyme: zgc:103759 (103191283).
* ITP <=> IMP. ITP + H2O <=> IMP + Diphosphate (R00720, EC 3.6.1.66). Catalysed by XTP/dITP diphosphohydrolase: itpa.
* ITP <=> IDP. ATP + IDP <=> ADP + ITP (R00722, EC 2.7.4.6). Catalysed by nucleoside-diphosphate kinase: nme6, nme7, nme4, nme3, 103188966; adenylate/nucleoside-diphosphate kinase: ak9.
* Ethanol <=> Acetaldehyde. Ethanol + NADP+ <=> Acetaldehyde + NADPH + H+ (R00746, EC 1.1.1.2). Catalysed by alcohol dehydrogenase (NADP+): akr1a1a, akr1a1b.
* Ethanol <=> Acetaldehyde. Ethanol + NAD+ <=> Acetaldehyde + NADH + H+ (R00754, EC 1.1.1.1). Catalysed by S-(hydroxymethyl)glutathione dehydrogenase / alcohol dehydrogenase: adh5, 121851506.
* D-Sorbitol <=> D-Fructose. D-Sorbitol + NAD+ <=> D-Fructose + NADH + H+ (R00875, EC 1.1.1.14). Catalysed by L-iditol 2-dehydrogenase: sord, 103189579, 103189588.
* P1,P4-Bis(5'-uridyl) tetraphosphate <=> UTP. P1,P4-Bis(5'-uridyl) tetraphosphate + H2O <=> UTP + UMP (R00969, EC 3.6.1.17). Catalysed by bis(5'-nucleosidyl)-tetraphosphatase: nudt2.
* Dolichyl phosphate D-mannose <=> GDP-mannose + Dolichyl phosphate. GDP-mannose + Dolichyl phosphate <=> GDP + Dolichyl phosphate D-mannose (R01009, EC 2.4.1.83). Catalysed by dolichol-phosphate mannosyltransferase: dpm1 (103190989); dolichol phosphate-mannose biosynthesis regulatory protein: dpm2.
* D-Ribose <=> D-Ribose 5-phosphate. ATP + D-Ribose <=> ADP + D-Ribose 5-phosphate (R01051, EC 2.7.1.15). Catalysed by ribokinase: rbks (103189614).
* ADP-ribose <=> D-Ribose 5-phosphate. ADP-ribose + H2O <=> AMP + D-Ribose 5-phosphate (R01054, EC 3.6.1.13, 3.6.1.53). Catalysed by manganese-dependent ADP-ribose/CDP-alcohol diphosphatase: adprm (103175697); ADP-ribose diphosphatase / 8-oxo-dGDP phosphatase / ADP-D-ribose pyrophosphorylase: nudt5 (103187912).
* Histamine <=> L-Histidine. L-Histidine <=> Histamine + CO2 (R01167, EC 4.1.1.22). Catalysed by histidine decarboxylase: 121852095.
* P1,P4-Bis(5'-guanosyl) tetraphosphate <=> GTP. P1,P4-Bis(5'-guanosyl) tetraphosphate + H2O <=> GTP + GMP (R01232, EC 3.6.1.17). Catalysed by bis(5'-nucleosidyl)-tetraphosphatase: nudt2.
* 2-Oxosuccinamate <=> Oxaloacetate. 2-Oxosuccinamate + H2O <=> Oxaloacetate + Ammonia (R00348, EC 3.5.1.3). Catalysed by omega-amidase: nit2, 121852143.
* Acyl-[acyl-carrier protein] <=> trans-2,3-Dehydroacyl-[acyl-carrier protein]. Acyl-[acyl-carrier protein] + NADP+ <=> trans-2,3-Dehydroacyl-[acyl-carrier protein] + NADPH + H+ (R01404, EC 1.3.1.-). Catalysed by fatty acid synthase, animal type: fasn; mitochondrial enoyl-[acyl-carrier protein] reductase / trans-2-enoyl-CoA reductase: mecr.
* D-Xylose <=> D-Xylonolactone. D-Xylose + NADP+ <=> D-Xylonolactone + NADPH + H+ (R01430, EC 1.1.1.179). Catalysed by dihydrodiol dehydrogenase / D-xylose 1-dehydrogenase (NADP): 103189533.
* Cob(I)alamin <=> Cobamide coenzyme. ATP + Cob(I)alamin <=> Triphosphate + Cobamide coenzyme (R01492, EC 2.5.1.17). Catalysed by cob(I)alamin adenosyltransferase: mmab.
* Deoxycytidine <=> dCMP. dCMP + H2O <=> Deoxycytidine + Orthophosphate (R01664, EC 3.1.3.5, 3.1.3.89). Catalysed by 5'-nucleotidase: 103174884, 103175656, 103177797, 103179629, 103183128, 103183152, 103187091, 103187790, 103190706; 5'-deoxynucleotidase: hddc2; 5'-nucleotidase: nt5e.
* Deoxycytidine <=> dCMP. ATP + Deoxycytidine <=> ADP + dCMP (R01666, EC 2.7.1.74). Catalysed by deoxycitidine/deoxyadenosine/deoxyguanosine kinase: zgc:110540, 103191301.
* Butanoic acid <=> Butanoyl-CoA. ATP + Butanoic acid + CoA <=> AMP + Diphosphate + Butanoyl-CoA (R01176, EC 6.2.1.2). Catalysed by medium-chain acyl-CoA synthetase: acsm3 (103188271).
* (R)-S-Lactoylglutathione <=> (R)-Lactate. (R)-S-Lactoylglutathione + H2O <=> Glutathione + (R)-Lactate (R01736, EC 3.1.2.6). Catalysed by hydroxyacylglutathione hydrolase: hagh (103186851).
* Sedoheptulose <=> Sedoheptulose 7-phosphate. ATP + Sedoheptulose <=> ADP + Sedoheptulose 7-phosphate (R01844, EC 2.7.1.14). Catalysed by sedoheptulokinase: shpk (103180591).
* D-Glucosamine <=> D-Glucosamine 6-phosphate. ATP + D-Glucosamine <=> ADP + D-Glucosamine 6-phosphate (R01961, EC 2.7.1.1). Catalysed by hexokinase: 103185836, 103185837, 103190172, 103190173, 103190174, 103190177, 103190178, hk2.
